Pathway: DNA replication - Mycoplasma mycoides subsp. mycoides SC Gladysdale
KEGG pathway mmym03030
Organism: Mycoplasma mycoides subsp. mycoides SC Gladysdale (Prokaryotes > Bacteria > Mycoplasmatota > Mycoplasma)
Derived from the reference map by orthology, which does not show that the pathway is active here.
Class: Genetic Information Processing > Replication and repair

## Genes
  MMS_A0748: putative DNA polymerase III DnaE [K02337; EC 2.7.7.7]
  polC (MMS_A0391): DNA polymerase III, alpha subunit, Gram-positive type [K03763; EC 2.7.7.7]
  dnaX (MMS_A0048): DNA polymerase III, subunit gamma and tau [K02343; EC 2.7.7.7]
  MMS_A0045: DNA polymerase III, delta prime subunit [K02341; EC 2.7.7.7]
  holA (MMS_A1036): DNA polymerase III, delta subunit [K02340; EC 2.7.7.7]
  dnaN (MMS_A0002): DNA polymerase III, beta subunit [K02338; EC 2.7.7.7]
  dnaB (MMS_A1048): replicative DNA helicase [K02314; EC 5.6.2.3]
  dnaG (MMS_A0515): DNA primase [K02316; EC 2.7.7.101]
  MMS_A0026: single-strand binding family protein [K03111]
  rnhB (MMS_A0477): ribonuclease HII [K03470; EC 3.1.26.4]
  polA (MMS_A0747): DNA-directed DNA polymerase [K02335; EC 2.7.7.7]
  ligA (MMS_A0838): DNA ligase (NAD(+)) [K01972; EC 6.5.1.2]
